262727.7 (emmamglass/PATHGENN): Glyoxylate and dicarboxylate metabolism
Organism: Haemophilus influenzae R2846
8 reactions and 13 genes.
The model file names no subsystems; reactions are grouped by the subsystem or pathway that their identifiers have in BiGG, VMH, KEGG or MetaCyc, so a group may be only a fragment of its pathway.
The model names genes by KEGG entries, such as hie:R2846_1382. These are probably homologs, not this organism's own genes.

- 2 H2O2 => 2 H2O + O2 in the cytosol. CAT (EC 1.11.1.21, 1.11.1.6), encoded by hie:R2846_1382.
- 4-Hydroxy-2-oxoglutarate <=> Pyruvate + Glyoxalate in the cytosol. 2-Keto-4-Hydroxyglutaric Aldolase (EC 4.1.3.16, 4.1.3.42), encoded by hip:CGSHiEE_03065.
- Glycolate + NAD <=> Glyoxalate + NADH + H+ in the cytosol. Glycolate dehydrogenase (NAD) (EC 1.1.1.26, 1.1.1.29, 1.1.99.14), encoded by hip:CGSHiEE_05360.
- 2-Phosphoglycolate + H2O => Phosphate + Glycolate in the cytosol. Phosphoglycolate Phosphatase, Glyoxysomal (EC 3.1.3.18), encoded by hie:R2846_0019.
- O2 + Glycolate => H2O2 + Glyoxalate in the cytosol. (S)-2-Hydroxy-Acid Oxidase (EC 1.1.3.15), encoded by taa:NMY3_00470.
- H2O + 10-Formyltetrahydrofolate <=> Formate + H+ + Tetrahydrofolate in the cytosol. Formyltetrahydrofolate Hydrolase (EC 3.5.1.10), encoded by hit:NTHI1463.
- Formate + NAD => NADH + CO2 in the cytosol. Nad+ Oxidoreductase (EC 1.17.1.9, 1.2.1.2), encoded by tbh:Tbon_13510 or hie:R2846_0640 or hie:R2846_0641 or hie:R2846_0639.
- Glycine + Tetrahydrofolate + NAD <=> NH3 + 5-10-Methylenetetrahydrofolate + NADH + CO2 in the cytosol. Aminomethyltransferase (EC 1.4.4.2, 1.8.1.4, 2.1.2.10), encoded by spho:C3E99_02635 or bsed:DN745_17140 or hie:R2846_0758.